A KEGG organism pathway
Organism: Haemophilus pittmaniae (Prokaryotes > Bacteria > other Gammaproteobacteria > Haemophilus)
The steps and any description are KEGG's general ones. This genome's genes are matched to them by orthology.

Reaction sequence 1:
1. ADP => dADP. dADP + Thioredoxin disulfide + H2O <=> Thioredoxin + ADP (R02017, EC 1.17.4.1). Catalysed by ribonucleoside-diphosphate reductase alpha chain: nrdA (NCTC13334_01758); ribonucleoside-diphosphate reductase beta chain: nrdB (NCTC13334_01760).
2. dADP <=> dATP. ATP + dADP <=> ADP + dATP (R01137, EC 2.7.4.6). Catalysed by nucleoside-diphosphate kinase: ndk (NCTC13334_01002).
3. New starting compound: GDP => dGDP. dGDP + Thioredoxin disulfide + H2O <=> GDP + Thioredoxin (R02019, EC 1.17.4.1). Catalysed by ribonucleoside-diphosphate reductase alpha chain: nrdA; ribonucleoside-diphosphate reductase beta chain: nrdB.
4. dGDP <=> dGTP. ATP + dGDP <=> ADP + dGTP (R01857, EC 2.7.4.6). Catalysed by nucleoside-diphosphate kinase: ndk.
5. New starting compound: CDP => dCDP. dCDP + Thioredoxin disulfide + H2O <=> Thioredoxin + CDP (R02024, EC 1.17.4.1). Catalysed by ribonucleoside-diphosphate reductase alpha chain: nrdA; ribonucleoside-diphosphate reductase beta chain: nrdB.
6. dCDP <=> dCTP. ATP + dCDP <=> ADP + dCTP (R02326, EC 2.7.4.6). Catalysed by nucleoside-diphosphate kinase: ndk.
7. New starting compound: UDP <=> dUDP. dUDP + Thioredoxin disulfide + H2O <=> Thioredoxin + UDP (R02018, EC 1.17.4.1). Catalysed by ribonucleoside-diphosphate reductase alpha chain: nrdA; ribonucleoside-diphosphate reductase beta chain: nrdB.
8. dUDP <=> dUTP. ATP + dUDP <=> ADP + dUTP (R02331, EC 2.7.4.6). Catalysed by nucleoside-diphosphate kinase: ndk.

Reaction sequence 2:
1. UDP <=> dUDP. Reaction R02018 (nrdA, nrdB), as in step 7 of reaction sequence 1.
2. dUDP <=> dUTP. Reaction R02331 (ndk), as in step 8 of reaction sequence 1.
3. dUTP => dUMP. dUTP + H2O <=> dUMP + Diphosphate (R02100, EC 3.6.1.23). Catalysed by dUTP diphosphatase: dut (NCTC13334_00189).
4. dUMP => dTMP. dUMP + 5,10-Methylenetetrahydrofolate <=> Dihydrofolate + dTMP (R02101, EC 2.1.1.45). Catalysed by thymidylate synthase: thyA (NCTC13334_00078).
5. dTMP => dTDP. ATP + dTMP <=> ADP + dTDP (R02094, EC 2.7.4.9). Catalysed by dTMP kinase: tmk (NCTC13334_00496).
6. dTDP <=> dTTP. ATP + dTDP <=> ADP + dTTP (R02093, EC 2.7.4.6). Catalysed by nucleoside-diphosphate kinase: ndk.

Reaction sequence 3:
1. IMP => Xanthosine 5'-phosphate. IMP + NAD+ + H2O <=> Xanthosine 5'-phosphate + NADH + H+ (R01130, EC 1.1.1.205). Catalysed by IMP dehydrogenase: guaB (NCTC13334_01486).
2. Xanthosine 5'-phosphate => GMP. ATP + Xanthosine 5'-phosphate + Ammonia <=> AMP + Diphosphate + GMP (R01230, EC 6.3.5.2). Catalysed by GMP synthase (glutamine-hydrolysing): NCTC13334_00042, guaA (NCTC13334_01487). Alternatively: ATP + Xanthosine 5'-phosphate + L-Glutamine + H2O <=> AMP + Diphosphate + GMP + L-Glutamate (R01231, EC 6.3.5.2). Catalysed by GMP synthase (glutamine-hydrolysing): NCTC13334_00042, guaA.
3. GMP <=> GDP. ATP + GMP <=> ADP + GDP (R00332, EC 2.7.4.8). Catalysed by guanylate kinase: gmk (NCTC13334_02047).
4. GDP <=> GTP. ATP + GDP <=> ADP + GTP (R00330, EC 2.7.4.6). Catalysed by nucleoside-diphosphate kinase: ndk.

Reaction sequence 4:
1. UMP <=> UDP. ATP + UMP <=> ADP + UDP (R00158, EC 2.7.4.22). Catalysed by uridylate kinase: pyrH (NCTC13334_00828).
2. UDP <=> UTP. ATP + UDP <=> ADP + UTP (R00156, EC 2.7.4.6). Catalysed by nucleoside-diphosphate kinase: ndk.
3. UTP => CTP. ATP + UTP + Ammonia <=> ADP + Orthophosphate + CTP (R00571, EC 6.3.4.2). Catalysed by CTP synthase: pyrG (NCTC13334_00986). Alternatively: ATP + UTP + L-Glutamine + H2O <=> ADP + Orthophosphate + CTP + L-Glutamate (R00573, EC 6.3.4.2). Catalysed by CTP synthase: pyrG.
4. CTP <=> CDP. ATP + CDP <=> ADP + CTP (R00570, EC 2.7.4.6). Catalysed by nucleoside-diphosphate kinase: ndk.

Reaction sequence 5:
1. IMP => N6-(1,2-Dicarboxyethyl)-AMP. GTP + IMP + L-Aspartate <=> GDP + Orthophosphate + N6-(1,2-Dicarboxyethyl)-AMP (R01135, EC 6.3.4.4). Catalysed by adenylosuccinate synthase: purA (NCTC13334_01436).
2. N6-(1,2-Dicarboxyethyl)-AMP => AMP. N6-(1,2-Dicarboxyethyl)-AMP <=> Fumarate + AMP (R01083, EC 4.3.2.2). Catalysed by adenylosuccinate lyase: purB (NCTC13334_00018).
3. AMP <=> ADP. ATP + AMP <=> 2 ADP (R00127, EC 2.7.4.3). Catalysed by adenylate kinase: adk (NCTC13334_01384).
4. ADP <=> ATP. ATP + NDP <=> ADP + Nucleoside triphosphate (R00331, EC 2.7.4.6). Catalysed by nucleoside-diphosphate kinase: ndk.

Reaction sequence 6 (genes listed for only part of it):
1. AMP => IMP. Reaction R00181. No gene is listed for this step.
2. IMP => Inosine. IMP + H2O <=> Inosine + Orthophosphate (R01126, EC 3.1.3.5). Catalysed by 5'/3'-nucleotidase: surE (NCTC13334_00295); 5'-nucleotidase / UDP-sugar diphosphatase: ushA (NCTC13334_01206).
3. From the substrate of step 1: AMP => Adenosine. AMP + H2O <=> Adenosine + Orthophosphate (R00183, EC 3.1.3.5). Catalysed by 5'/3'-nucleotidase: surE; 5'-nucleotidase / UDP-sugar diphosphatase: ushA.
4. Adenosine => Inosine. Adenosine + H2O <=> Inosine + Ammonia (R01560, EC 3.5.4.4). Catalysed by purine-nucleoside/S-methyl-5'-thioadenosine phosphorylase / adenosine deaminase: trmU (NCTC13334_00974).
5. Inosine <=> Hypoxanthine. Inosine + Orthophosphate <=> Hypoxanthine + alpha-D-Ribose 1-phosphate (R01863, EC 2.4.2.1). Catalysed by purine-nucleoside phosphorylase: deoD (NCTC13334_00361); purine-nucleoside/S-methyl-5'-thioadenosine phosphorylase / adenosine deaminase: trmU.
6. Hypoxanthine => Xanthine. Reaction R01768 or R01769. No gene is listed for this step.
7. Xanthine => Urate. Reaction R02103 or R02107. No gene is listed for this step.

Reaction sequence 7 (genes listed for only part of it):
1. GMP => Guanosine. GMP + H2O <=> Guanosine + Orthophosphate (R01227, EC 3.1.3.5). Catalysed by 5'/3'-nucleotidase: surE; 5'-nucleotidase / UDP-sugar diphosphatase: ushA.
2. Guanosine <=> Guanine. Guanosine + Orthophosphate <=> Guanine + alpha-D-Ribose 1-phosphate (R02147, EC 2.4.2.1). Catalysed by purine-nucleoside phosphorylase: deoD; purine-nucleoside/S-methyl-5'-thioadenosine phosphorylase / adenosine deaminase: trmU.
3. Guanine => Xanthine. Reaction R01676. No gene is listed for this step.
4. Xanthine => Urate. Reaction R02103 or R02107. No gene is listed for this step.

Further reactions:
- AMP => Adenine. AMP + H2O <=> Adenine + D-Ribose 5-phosphate (R00182, EC 3.2.2.4). Catalysed by pyrimidine/purine-5'-nucleotide nucleosidase: ygdH (NCTC13334_01564).
- Adenine <=> AMP. AMP + Diphosphate <=> Adenine + 5-Phospho-alpha-D-ribose 1-diphosphate (R00190, EC 2.4.2.7). Catalysed by adenine phosphoribosyltransferase: apt (NCTC13334_01388).
- Hypoxanthine => IMP. IMP + Diphosphate <=> Hypoxanthine + 5-Phospho-alpha-D-ribose 1-diphosphate (R01132, EC 2.4.2.8). Catalysed by hypoxanthine phosphoribosyltransferase: hpt (NCTC13334_01296).
- dGTP => Deoxyguanosine. dGTP + H2O <=> Deoxyguanosine + Triphosphate (R01856, EC 3.1.5.1). Catalysed by dGTPase: dgt (NCTC13334_01572).
- dGMP => Deoxyguanosine. dGMP + H2O <=> Deoxyguanosine + Orthophosphate (R01968, EC 3.1.3.5, 3.1.3.89). Catalysed by 5'/3'-nucleotidase: surE; 5'-deoxynucleotidase: yfbR (NCTC13334_01255); 5'-nucleotidase / UDP-sugar diphosphatase: ushA.
- Deoxyguanosine <=> Guanine. Deoxyguanosine + Orthophosphate <=> Guanine + 2-Deoxy-D-ribose 1-phosphate (R01969, EC 2.4.2.1). Catalysed by purine-nucleoside phosphorylase: deoD.
- Guanine => GMP. GMP + Diphosphate <=> Guanine + 5-Phospho-alpha-D-ribose 1-diphosphate (R01229, EC 2.4.2.22, 2.4.2.8). Catalysed by hypoxanthine phosphoribosyltransferase: hpt; xanthine phosphoribosyltransferase: gpt (NCTC13334_00501).
- dGMP <=> dGDP. ATP + dGMP <=> ADP + dGDP (R02090, EC 2.7.4.8). Catalysed by guanylate kinase: gmk.
- CMP => Cytosine. CMP + H2O <=> Cytosine + D-Ribose 5-phosphate (R00510, EC 3.2.2.10). Catalysed by pyrimidine/purine-5'-nucleotide nucleosidase: ygdH.
- Uracil => UMP. UMP + Diphosphate <=> Uracil + 5-Phospho-alpha-D-ribose 1-diphosphate (R00966, EC 2.4.2.9). Catalysed by uracil phosphoribosyltransferase: upp (NCTC13334_01162); pyrimidine operon attenuation protein / uracil phosphoribosyltransferase: pyrR (NCTC13334_00499).
- UMP => Uridine. UMP + H2O <=> Uridine + Orthophosphate (R00963, EC 3.1.3.5). Catalysed by 5'/3'-nucleotidase: surE; 5'-nucleotidase / UDP-sugar diphosphatase: ushA.
- Uridine => UMP. ATP + Uridine <=> ADP + UMP (R00964, EC 2.7.1.48). Catalysed by uridine kinase: udk (NCTC13334_01851).
- UMP => Uracil. UMP + H2O <=> Uracil + D-Ribose 5-phosphate (R12955, EC 3.2.2.10). Catalysed by pyrimidine/purine-5'-nucleotide nucleosidase: ygdH.
- Uridine => UMP. GTP + Uridine <=> GDP + UMP (R00968, EC 2.7.1.48). Catalysed by uridine kinase: udk.
- Uridine <=> Uracil. Uridine + Orthophosphate <=> Uracil + alpha-D-Ribose 1-phosphate (R01876, EC 2.4.2.3). Catalysed by uridine phosphorylase: udp (NCTC13334_00643).
- CMP => Cytidine. CMP + H2O <=> Cytidine + Orthophosphate (R00511, EC 3.1.3.5). Catalysed by 5'/3'-nucleotidase: surE; 5'-nucleotidase / UDP-sugar diphosphatase: ushA.
- Cytidine => CMP. ATP + Cytidine <=> ADP + CMP (R00513, EC 2.7.1.48). Catalysed by uridine kinase: udk.
- CMP <=> CDP. ATP + CMP <=> ADP + CDP (R00512, EC 2.7.4.25). Catalysed by CMP/dCMP kinase: cmk (NCTC13334_01410).
- Cytidine => CMP. GTP + Cytidine <=> GDP + CMP (R00517, EC 2.7.1.48). Catalysed by uridine kinase: udk.
- Cytidine => Uridine. Cytidine + H2O <=> Uridine + Ammonia (R01878, EC 3.5.4.5). Catalysed by cytidine deaminase: cdd (NCTC13334_01611).
- dUMP => dUDP. ATP + dUMP <=> ADP + dUDP (R02098, EC 2.7.4.9). Catalysed by dTMP kinase: tmk.
- dUMP => Deoxyuridine. dUMP + H2O <=> Deoxyuridine + Orthophosphate (R02102, EC 3.1.3.5, 3.1.3.89). Catalysed by 5'/3'-nucleotidase: surE; 5'-deoxynucleotidase: yfbR; 5'-nucleotidase / UDP-sugar diphosphatase: ushA.
- Deoxyuridine => dUMP. ATP + Deoxyuridine <=> ADP + dUMP (R02099, EC 2.7.1.21). Catalysed by thymidine kinase: tdk (NCTC13334_00405).
- dCMP => Deoxycytidine. dCMP + H2O <=> Deoxycytidine + Orthophosphate (R01664, EC 3.1.3.5, 3.1.3.89). Catalysed by 5'/3'-nucleotidase: surE; 5'-deoxynucleotidase: yfbR; 5'-nucleotidase / UDP-sugar diphosphatase: ushA.
- dCMP <=> dCDP. ATP + dCMP <=> ADP + dCDP (R01665, EC 2.7.4.25). Catalysed by CMP/dCMP kinase: cmk.
- Deoxycytidine => Deoxyuridine. Deoxycytidine + H2O <=> Deoxyuridine + Ammonia (R02485, EC 3.5.4.5). Catalysed by cytidine deaminase: cdd.
- dCTP => dUTP. dCTP + H2O <=> dUTP + Ammonia (R02325, EC 3.5.4.13). Catalysed by dCTP deaminase: dcd (NCTC13334_01852).
- dTMP => Thymidine. dTMP + H2O <=> Thymidine + Orthophosphate (R01569, EC 3.1.3.5, 3.1.3.89). Catalysed by 5'/3'-nucleotidase: surE; 5'-deoxynucleotidase: yfbR; 5'-nucleotidase / UDP-sugar diphosphatase: ushA.
- Thymidine => dTMP. ATP + Thymidine <=> ADP + dTMP (R01567, EC 2.7.1.21). Catalysed by thymidine kinase: tdk.
- dTMP => Thymine. dTMP + H2O <=> Thymine + 2-Deoxy-D-ribose 1-phosphate (R12956, EC 3.2.2.10). Catalysed by pyrimidine/purine-5'-nucleotide nucleosidase: ygdH.
- dTTP => dTMP. dTTP + H2O <=> dTMP + Diphosphate (R11323, EC 3.6.1.9). Catalysed by nucleoside triphosphate diphosphatase: mazG (NCTC13334_00467).
- Adenosine <=> Adenine. Adenosine + Orthophosphate <=> Adenine + alpha-D-Ribose 1-phosphate (R01561, EC 2.4.2.1). Catalysed by purine-nucleoside phosphorylase: deoD; purine-nucleoside/S-methyl-5'-thioadenosine phosphorylase / adenosine deaminase: trmU.
- Xanthine => Xanthosine 5'-phosphate. Xanthosine 5'-phosphate + Diphosphate <=> Xanthine + 5-Phospho-alpha-D-ribose 1-diphosphate (R02142, EC 2.4.2.22, 2.4.2.8). Catalysed by hypoxanthine phosphoribosyltransferase: hpt; xanthine phosphoribosyltransferase: gpt.
- Xanthosine 5'-phosphate => Xanthosine. Xanthosine 5'-phosphate + H2O <=> Xanthosine + Orthophosphate (R02719, EC 3.1.3.5). Catalysed by 5'/3'-nucleotidase: surE; 5'-nucleotidase / UDP-sugar diphosphatase: ushA.
- Xanthosine <=> Xanthine. Xanthosine + Orthophosphate <=> Xanthine + alpha-D-Ribose 1-phosphate (R02297, EC 2.4.2.1). Catalysed by purine-nucleoside phosphorylase: deoD.
- ATP => AMP. ATP + H2O <=> AMP + Diphosphate (R00087, EC 3.6.1.9). Catalysed by nucleoside triphosphate diphosphatase: mazG.
- ATP => dATP. ATP + Formate <=> dATP + CO2 + H2O (R11634, EC 1.1.98.6). Catalysed by ribonucleoside-triphosphate reductase (formate): nrdD (NCTC13334_01424).
- GTP => GMP. GTP + H2O <=> GMP + Diphosphate (R00426, EC 3.6.1.9). Catalysed by nucleoside triphosphate diphosphatase: mazG.
- GTP => dGTP. GTP + Formate <=> dGTP + CO2 + H2O (R11633, EC 1.1.98.6). Catalysed by ribonucleoside-triphosphate reductase (formate): nrdD.
- UTP => UMP. UTP + H2O <=> UMP + Diphosphate (R00662, EC 3.6.1.9). Catalysed by nucleoside triphosphate diphosphatase: mazG.
- UTP => dUTP. UTP + Formate <=> dUTP + CO2 + H2O (R11635, EC 1.1.98.6). Catalysed by ribonucleoside-triphosphate reductase (formate): nrdD.
- CTP => CMP. CTP + H2O <=> CMP + Diphosphate (R00515, EC 3.6.1.9). Catalysed by nucleoside triphosphate diphosphatase: mazG.
- CTP => dCTP. CTP + Formate <=> dCTP + CO2 + H2O (R11636, EC 1.1.98.6). Catalysed by ribonucleoside-triphosphate reductase (formate): nrdD.
- XTP => Xanthosine 5'-phosphate. XTP + H2O <=> Xanthosine 5'-phosphate + Diphosphate (R02720, EC 3.6.1.66). Catalysed by XTP/dITP diphosphohydrolase: NCTC13334_00348.
- dIDP <=> dITP. ATP + dIDP <=> ADP + dITP (R03530, EC 2.7.4.6). Catalysed by nucleoside-diphosphate kinase: ndk.
- dITP => 2'-Deoxyinosine 5'-phosphate. dITP + H2O <=> 2'-Deoxyinosine 5'-phosphate + Diphosphate (R03531, EC 3.6.1.66). Catalysed by XTP/dITP diphosphohydrolase: NCTC13334_00348.
- 2'-Deoxyinosine 5'-phosphate => Deoxyinosine. 2'-Deoxyinosine 5'-phosphate + H2O <=> Deoxyinosine + Orthophosphate (R12958, EC 3.1.3.5, 3.1.3.89). Catalysed by 5'/3'-nucleotidase: surE; 5'-deoxynucleotidase: yfbR; 5'-nucleotidase / UDP-sugar diphosphatase: ushA.
- Deoxyinosine <=> Hypoxanthine. Deoxyinosine + Orthophosphate <=> Hypoxanthine + 2-Deoxy-D-ribose 1-phosphate (R02748, EC 2.4.2.1). Catalysed by purine-nucleoside phosphorylase: deoD.
- IDP <=> ITP. ATP + IDP <=> ADP + ITP (R00722, EC 2.7.4.6). Catalysed by nucleoside-diphosphate kinase: ndk.
- dAMP <=> dADP. ATP + dAMP <=> ADP + dADP (R01547, EC 2.7.4.3). Catalysed by adenylate kinase: adk.
- dAMP => Deoxyadenosine. dAMP + H2O <=> Deoxyadenosine + Orthophosphate (R02088, EC 3.1.3.5, 3.1.3.89). Catalysed by 5'/3'-nucleotidase: surE; 5'-deoxynucleotidase: yfbR; 5'-nucleotidase / UDP-sugar diphosphatase: ushA.
- Deoxyadenosine <=> Adenine. Deoxyadenosine + Orthophosphate <=> Adenine + 2-Deoxy-D-ribose 1-phosphate (R02557, EC 2.4.2.1). Catalysed by purine-nucleoside phosphorylase: deoD.

This pathway is Nucleotide metabolism - Haemophilus pittmaniae.
KEGG pathway hpit01232
Class: Pathway map

Modules complete in this genome:
- Adenine ribonucleotide biosynthesis, IMP => ADP,ATP (M00049)
- Guanine ribonucleotide biosynthesis, IMP => GDP,GTP (M00050)
- Pyrimidine ribonucleotide biosynthesis, UMP => UDP/UTP,CDP/CTP (M00052)
- Deoxyribonucleotide biosynthesis, ADP/GDP/CDP/UDP => dATP/dGTP/dCTP/dUTP (M00053)
- Pyrimidine deoxyribonucleotide biosynthesis, UDP => dTTP (M00938)
